De Novo Triacylglycerol Biosynthesis TG(16:1(9Z)/18:1(9Z)/20:3(8Z,11Z,14Z)) (SMP0065553, PW066563)

Organism: Mus musculus
Category: Metabolic

Reactions and transport:
1. NADH + Dihydroxyacetone phosphate + Hydrogen Ion => NAD + Glycerol 3-phosphate; catalysed by Glycerol-3-phosphate dehydrogenase [NAD(+)], cytoplasmic (Gpd1)
2. Palmitoleyl-CoA + Glycerol 3-phosphate => Coenzyme A + LPA(16:1(9Z)/0:0); catalysed by Glycerol-3-phosphate acyltransferase 1, mitochondrial (Gpam)
3. Transport: LPA(16:1(9Z)/0:0) [Mitochondrial Outer Membrane] => LPA(16:1(9Z)/0:0) [Endoplasmic Reticulum Membrane]
4. LPA(16:1(9Z)/0:0) + Oleoyl-CoA => Coenzyme A + PA(16:1(9Z)/18:1(9Z)); catalysed by 1-acyl-sn-glycerol-3-phosphate acyltransferase beta (Agpat2)
5. PA(16:1(9Z)/18:1(9Z)) + Water => DG(16:1(9Z)/18:1(9Z)/0:0) + Phosphate; catalysed by Phosphatidate phosphatase LPIN1 (Lpin1)
6. Dihomo-gamma-Linolenoyl-CoA + DG(16:1(9Z)/18:1(9Z)/0:0) => Coenzyme A + TG(16:1(9Z)/18:1(9Z)/20:3(8Z,11Z,14Z)); catalysed by Diacylglycerol O-acyltransferase 1 (Dgat1)

Linked pathways:
Glycolysis via Dihydroxyacetone phosphate

Proteins:
Diacylglycerol O-acyltransferase 1 (Dgat1, Q9Z2A7); Glycerol-3-phosphate acyltransferase 1, mitochondrial (Gpam, Q61586); Phosphatidate phosphatase LPIN1 (Lpin1, Q91ZP3); 1-acyl-sn-glycerol-3-phosphate acyltransferase beta (Agpat2, Q8K3K7); Glycerol-3-phosphate dehydrogenase [NAD(+)], cytoplasmic (Gpd1, P13707)

Metabolites:
Coenzyme A; DG(16:1(9Z)/18:1(9Z)/0:0); Dihomo-gamma-Linolenoyl-CoA; Dihydroxyacetone phosphate; Glycerol 3-phosphate; Hydrogen Ion; LPA(16:1(9Z)/0:0); NAD; NADH; Oleoyl-CoA; PA(16:1(9Z)/18:1(9Z)); Palmitoleyl-CoA; Phosphate; TG(16:1(9Z)/18:1(9Z)/20:3(8Z,11Z,14Z)); Water

Summary:
A triglyceride (TG, triacylglycerol, TAG, or triacylglyceride) is an ester derived from glycerol and three fatty acids. Triglycerides are the main constituents of body fat in humans and other animals, as well as vegetable fat. They are also present in the blood to enable the bidirectional transference of adipose fat and blood glucose from the liver, and are a major component of human skin oils (Wikipedia). De novo biosynthesis of triglycerides is also known as the phosphatidic acid pathway, and it is mainly associated with the liver and adipose tissue. All membrane-localized enzymes are coloured dark green in the image. First, dihydroxyacetone phosphate (or glycerone phosphate) from glycolysis is used by the cytosolic enzyme glycerol-3-phosphate dehydrogenase [NAD(+)] to synthesize sn-glycerol 3-phosphate. Second, the mitochondrial outer membrane enzyme glycerol-3-phosphate acyltransferase esterifies an acyl-group to the sn-1 position of sn-glycerol 3-phosphate to form 1-acyl-sn-glycerol 3-phosphate (lysophosphatidic acid or LPA). The next three steps are localized to the endoplasmic reticulum membrane. The enzyme 1-acyl-sn-glycerol-3-phosphate acyltransferase converts LPA into phosphatidic acid (1,2-diacyl-sn-glycerol 3-phosphate) by esterifying an acyl-group to the sn-2 position of the glycerol backbone. Next, magnesium-dependent phosphatidate phosphatase catalyzes the conversion of phosphatidic acid into diacylglycerol. Last, the enzyme diacylglycerol O-acyltransferase synthesizes triacylglycerol from diacylglycerol and a fatty acyl-CoA.